SRR9275060.asm1 (Gibbons-Lab/2021_microbiome_course_data): Energy Production and Conversion
Organism: an organism or community that the file does not name
5 reactions and 4 genes.
The model file names no subsystems; reactions are grouped by the subsystem or pathway that their identifiers have in BiGG, VMH, KEGG or MetaCyc, so a group may be only a fragment of its pathway.

reaction | equation | compartment | EC | gene rule | PMID
Acetyl-CoA synthetase | Acetate + ATP + CoA -> Acetyl-CoA + AMP + Diphosphate | cytosol | - | k141_146_4 | -
Isocitrate:NADP+ oxidoreductase (decarboxylating) | Isocitrate + NADP+ <-> H+ + NADPH + Oxalosuccinate | cytosol | - | k141_111_46 | -
Oxalosuccinate carboxy-lyase (2-oxoglutarate-forming) | H+ + Oxalosuccinate -> 2-Oxoglutarate + CO2 | cytosol | - | k141_111_46 | -
Phosphofructokinase (s7p) | ATP + Sedoheptulose 7-phosphate -> ADP + Sedoheptulose 1,7-bisphosphate + H+ | cytosol | - | k141_111_71 | -
Succinate dehydrogenase dehydrogenase (menaquinone 8 as acceptor) | FAD + 2 H+ + Menaquinone 7 + Succinate -> FADH2 + Fumarate + Menaquinol 7 | cytosol | - | k141_56_57 | -

Genes: k141_146_4, k141_111_46, k141_111_71, k141_56_57